GCA_030284685.1 (dienerlab/2026_strain_course): Calvin-Benson-Bassham cycle
Organism: an organism or community that the file does not name
21 reactions and 8 genes.

- D-fructose-1,6-bisphosphate <=> Glycerone-phosphate + Glyceraldehyde3-phosphate in the cytosol. D-fructose-1,6-bisphosphate D-glyceraldehyde-3-phosphate-lyase (glycerone-phosphate-forming) (EC 4.1.2.13), encoded by JASUZV010000009_1_113.
- Glyceraldehyde3-phosphate <=> Glycerone-phosphate in the cytosol. D-glyceraldehyde-3-phosphate aldose-ketose-isomerase (EC 5.3.1.1), encoded by JASUZV010000006_1_79.
- Sedoheptulose 1,7-bisphosphate <=> Glycerone-phosphate + D-Erythrose4-phosphate in the cytosol. Sedoheptulose 1,7-bisphosphate D-glyceraldehyde-3-phosphate-lyase (EC 4.1.2.13), encoded by JASUZV010000009_1_113.
- D-fructose-1-phosphate <=> Glycerone-phosphate + D-Glyceraldehyde in the cytosol. D-Fructose 1-phosphate D-glyceraldehyde-3-phosphate-lyase (EC 4.1.2.13), encoded by JASUZV010000009_1_113.
- 1,6-di-O-phosphonato-beta-D-fructofuranose <=> Glycerone-phosphate + Glyceraldehyde3-phosphate in the cytosol. beta-D-fructose-1,6-bisphosphate D-glyceraldehyde-3-phosphate-lyase (glycerone-phosphate-forming) (EC 4.1.2.13), encoded by JASUZV010000009_1_113.
- Phosphate + NAD + Glyceraldehyde3-phosphate <=> H+ + NADH + 1,3-Bisphospho-D-glycerate in the cytosol. D-Glyceraldehyde-3-phosphate:NAD+ oxidoreductase(phosphorylating) (EC 1.2.1.12), encoded by JASUZV010000004_1_158 or JASUZV010000010_1_16.
- H+ + NADPH + 1,3-Bisphospho-D-glycerate => Phosphate + NADP + Glyceraldehyde3-phosphate in the cytosol. D-Glyceraldehyde-3-phosphate:NADP+ oxidoreductase(phosphorylating) (EC 1.2.1.13), encoded by JASUZV010000004_1_158 or JASUZV010000010_1_16.
- D-fructose-6-phosphate + Glyceraldehyde3-phosphate <=> D-Xylulose5-phosphate + D-Erythrose4-phosphate in the cytosol. D-Fructose 6-phosphate:D-glyceraldehyde-3-phosphate glycolaldehyde transferase (EC 2.2.1.1), encoded by JASUZV010000006_1_80.
- D-Ribulose5-phosphate <=> D-Xylulose5-phosphate in the cytosol. D-Ribulose-5-phosphate 3-epimerase (EC 5.1.3.1), encoded by JASUZV010000004_1_166.
- Glyceraldehyde3-phosphate + Sedoheptulose7-phosphate <=> ribose-5-phosphate + D-Xylulose5-phosphate in the cytosol. Sedoheptulose-7-phosphate:D-glyceraldehyde-3-phosphate glycolaldehyde transferase (EC 2.2.1.1), encoded by JASUZV010000006_1_80.
- ribose-5-phosphate <=> D-Ribulose5-phosphate in the cytosol. D-ribose-5-phosphate aldose-ketose-isomerase (EC 5.3.1.6), encoded by JASUZV010000003_1_47.
- alpha-D-Ribose 5-phosphate <=> D-Ribulose5-phosphate in the cytosol. D-ribose-5-phosphate aldose-ketose-isomerase (EC 5.3.1.6), encoded by JASUZV010000003_1_47.
- ribose-5-phosphate + Aminofructose 6-phosphate <=> Sedoheptulose7-phosphate + Iminoerythrose 4-phosphate in the cytosol. sedoheptulose-7-phosphate:D-glyceraldehyde-3-phosphate glycolaldehydetransferase (EC 2.2.1.1), encoded by JASUZV010000006_1_80.
- TPP + Sedoheptulose7-phosphate <=> ribose-5-phosphate + 2-(1,2-Dihydroxyethyl)-TPP in the cytosol. D-Sedoheptulose-7-phosphate:thiamin diphosphate glycolaldehydetransferase (EC 2.2.1.1), encoded by JASUZV010000006_1_80.
- TPP + D-Xylulose5-phosphate <=> Glyceraldehyde3-phosphate + 2-(1,2-Dihydroxyethyl)-TPP in the cytosol. D-xylulose-5-phosphate:thiamin diphosphate glycolaldehydetransferase (EC 2.2.1.1), encoded by JASUZV010000006_1_80.
- Glyceraldehyde3-phosphate + Sedoheptulose7-phosphate <=> D-Xylulose5-phosphate + alpha-D-Ribose 5-phosphate in the cytosol. Sedoheptulose-7-phosphate:D-glyceraldehyde-3-phosphate glycolaldehyde transferase (EC 2.2.1.1), encoded by JASUZV010000006_1_80.
- Glyceraldehyde3-phosphate + 6-O-phosphonato-beta-D-fructofuranose <=> D-Xylulose5-phosphate + D-Erythrose4-phosphate in the cytosol. beta-D-Fructose 6-phosphate:D-glyceraldehyde-3-phosphate glycolaldehyde transferase (EC 2.2.1.1), encoded by JASUZV010000006_1_80.
- Aminofructose 6-phosphate + alpha-D-Ribose 5-phosphate <=> Sedoheptulose7-phosphate + Iminoerythrose 4-phosphate in the cytosol. sedoheptulose-7-phosphate:D-glyceraldehyde-3-phosphate glycolaldehydetransferase (EC 2.2.1.1), encoded by JASUZV010000006_1_80.
- TPP + Sedoheptulose7-phosphate <=> 2-(1,2-Dihydroxyethyl)-TPP + alpha-D-Ribose 5-phosphate in the cytosol. D-Sedoheptulose-7-phosphate:thiamin diphosphate glycolaldehydetransferase (EC 2.2.1.1), encoded by JASUZV010000006_1_80.
- ATP + 3-Phosphoglycerate <=> ADP + 1,3-Bisphospho-D-glycerate in the cytosol. ATP:3-phospho-D-glycerate 1-phosphotransferase (EC 2.7.2.3), encoded by JASUZV010000004_1_156.
- L-ribulose-5-phosphate <=> L-Xylulose 5-phosphate in the cytosol. Ribulose Phosphate 3 Epimerase (EC 5.1.3.1), encoded by JASUZV010000004_1_166.

Genes: JASUZV010000006_1_79, JASUZV010000003_1_47, JASUZV010000004_1_158, JASUZV010000010_1_16, JASUZV010000006_1_80, JASUZV010000009_1_113, JASUZV010000004_1_156, JASUZV010000004_1_166